One subsystem of 86332.0 (lanl/friendlyNets), a genome-scale metabolic model of Mogibacterium pumilum: 8 reactions and 2 genes.
The model file names no subsystems; reactions are grouped by the subsystem or pathway that their identifiers have in BiGG, VMH, KEGG or MetaCyc, so a group may be only a fragment of its pathway.

1. Octanoyl-CoA:oxygen 2-oxidoreductase, EC 1.3.3.6, 1.3.99.-, 1.3.99.13
   FAD + Octanoyl-CoA + H+ ⇌ FADH2 + (2E)-Octenoyl-CoA  (cytosol)
   Genes: WP_094234061.1

2. (S)-3-Hydroxybutanoyl-CoA:NAD+ oxidoreductase, EC 1.1.1.211, 1.1.1.35
   NAD + (S)-3-Hydroxybutyryl-CoA ⇌ NADH + H+ + Acetoacetyl-CoA  (cytosol)
   Genes: WP_094233297.1

3. Lauroyl-CoA:(acceptor) 2,3-oxidoreductase, EC 1.3.3.6, 1.3.99.-, 1.3.99.13
   Lauroyl-CoA + FAD + H+ ⇌ (2E)-Dodecenoyl-CoA + FADH2  (cytosol)
   Genes: WP_094234061.1

4. Decanoyl-CoA:(acceptor) 2,3-oxidoreductase, EC 1.3.3.6, 1.3.99.-, 1.3.99.13
   Decanoyl-CoA + FAD + H+ ⇌ (2E)-Decenoyl-CoA + FADH2  (cytosol)
   Genes: WP_094234061.1

5. Butanoyl-CoA:oxygen 2-oxidoreductase, EC 1.3.3.6, 1.3.8.1, 1.3.99.-
   Crotonyl-CoA + FADH2 → Butyryl-CoA + FAD + H+  (cytosol)
   Genes: WP_094234061.1

6. Palmitoyl-CoA:oxygen 2-oxidoreductase, EC 1.3.3.6, 1.3.8.9, 1.3.99.-
   FAD + H+ + Palmitoyl-CoA ⇌ (2E)-Hexadecenoyl-CoA + FADH2  (cytosol)
   Genes: WP_094234061.1

7. Hexanoyl-CoA:(acceptor) 2,3-oxidoreductase, EC 1.3.3.6, 1.3.8.1, 1.3.99.-
   Hexanoyl-CoA + FAD + H+ ⇌ (2E)-Hexenoyl-CoA + FADH2  (cytosol)
   Genes: WP_094234061.1

8. Acetyl-CoA:acetyl-CoA C-acetyltransferase, EC 2.3.1.9
   2 Acetyl-CoA → CoA + Acetoacetyl-CoA  (cytosol)

Subsystem: Fatty Acid Degradation